Vitamin B6 metabolism in Sarcina nov ERR2230135
Subsystem of AGORA2 Sarcina nov ERR2230135, a genome-scale metabolic model of Sarcina nov ERR2230135, version 2.01. It holds 3 reactions and 2 genes.

- Water + O-Phospho-4-hydroxy-L-threonine → 4-Hydroxy-L-threonine + hydrogenphosphate in the cytosol. 4-Hydroxy-L-threonine synthase (EC 4.2.3.1), encoded by ERR2230135.contigs.RAST.CDS.2950.
- D-Erythrose 4-phosphate + Water + Nicotinamide adenine dinucleotide ⇌ 4-Phospho-D-erythronate + 2 proton + Nicotinamide adenine dinucleotide - reduced in the cytosol. Erythrose 4-phosphate dehydrogenase (EC 1.2.1.72), encoded by ERR2230135.contigs.RAST.CDS.1178.
- Glyceraldehyde 3-phosphate + L-glutamine + D-ribulose 5-phosphate(2-) → L-glutamate + 3 Water + proton + hydrogenphosphate + Pyridoxal 5-phosphate in the cytosol. Pyridoxine biosynthesis glutamine amidotransferase (EC 2.4.2.-), no gene assigned.